One subsystem of ec042 (PaulineGHG/aucomana), a genome-scale metabolic model of an organism or community that the file does not name: 3 reactions and 4 genes.

1. D-sorbitol 2-dehydrogenase
   D-sorbitol + NAD+ ⇌ keto-D-fructose + NADH + H+  (cytosol)
   Genes: (EC042_2749) or (EC042_1940) or (EC042_1942)

2. RXN-14515
   keto-D-fructose → β-D-fructofuranose  (cytosol)

3. ATP:D-fructose 6-phosphotransferase
   β-D-fructofuranose + ATP → H+ + β-D-fructofuranose 6-phosphate + ADP  (cytosol)
   Genes: EC042_0427

Subsystem: D-sorbitol degradation I